Amino sugar and nucleotide sugar metabolism in Lactobacillus delbrueckii subsp. bulgaricus ND02
Subsystem of Lactobacillus delbrueckii subsp. bulgaricus ND02 (Tjmoutinho/Lactobacillus), a genome-scale metabolic model of Lactobacillus delbrueckii subsp. bulgaricus ND02. It holds 12 reactions and 10 genes.
The model file names no subsystems; reactions are grouped by the subsystem or pathway that their identifiers have in BiGG, VMH, KEGG or MetaCyc, so a group may be only a fragment of its pathway.

- CDPparatose <=> CDPtyvelose in the cytosol. CDP-3,6-dideoxy-D-glucose 2-epimerase (EC 5.1.3.10), encoded by 767455_._3_._peg_._492.
- H2O + N-Acetyl-D-glucosamine 6-phosphate <=> Acetate + D-Glucosamine phosphate in the cytosol. N-Acetyl-D-glucosamine-6-phosphate amidohydrolase (EC 3.5.1.25), encoded by 767455_._3_._peg_._173.
- H2O + D-Glucosamine phosphate => NH3 + D-fructose-6-phosphate in the cytosol. D-glucosamine-6-phosphate aminohydrolase (ketol isomerizing) (EC 3.5.99.6), encoded by 767455_._3_._peg_._2051.
- D-Glucosamine1-phosphate <=> D-Glucosamine phosphate in the cytosol. D-Glucosamine 1-phosphate 1,6-phosphomutase (EC 5.4.2.10), encoded by 767455_._3_._peg_._589.
- NADP + UDP-MurNAc <=> NADPH + H+ + UDP-N-acetylglucosamine enolpyruvate in the cytosol. UDP-N-acetylmuramate:NADP+ oxidoreductase (EC 1.1.1.158, 1.3.1.98), encoded by 767455_._3_._peg_._582.
- UDP-N-acetylglucosamine + Phosphoenolpyruvate <=> Phosphate + UDP-N-acetylglucosamine enolpyruvate in the cytosol. Phosphoenolpyruvate:UDP-N-acetyl-D-glucosamine 1-carboxyvinyl-transferase (EC 2.5.1.7), encoded by 767455_._3_._peg_._298.
- Acetyl-CoA + D-Glucosamine1-phosphate => CoA + H+ + N-Acetyl-D-glucosamine1-phosphate in the cytosol. Acetyl-CoA:D-glucosamine-1-phosphate N-acetyltransferase (EC 2.3.1.157), encoded by 767455_._3_._peg_._291 and 767455_._3_._peg_._291.
- UTP + N-Acetyl-D-glucosamine1-phosphate <=> PPi + UDP-N-acetylglucosamine in the cytosol. UTP:N-acetyl-alpha-D-glucosamine-1-phosphate uridylyltransferase (EC 2.7.7.23), encoded by 767455_._3_._peg_._291 and 767455_._3_._peg_._291.
- H2O + UDP-N-acetylglucosamine => UDP + N-Acetyl-D-mannosamine in the cytosol. UDP-N-acetyl-D-glucosamine 2-epimerase (EC 3.2.1.183, 5.1.3.14), encoded by 767455_._3_._peg_._492.
- UDP-N-acetylglucosamine <=> UDP-N-acetyl-D-galactosamine in the cytosol. UDP-N-acetyl-D-glucosamine 4-epimerase (EC 5.1.3.2, 5.1.3.7), encoded by 767455_._3_._peg_._1702.
- UDP-N-acetylglucosamine <=> UDP-N-acetyl-D-mannosamine in the cytosol. UDP-N-acetyl-D-glucosamine 2-epimerase (EC 5.1.3.14), encoded by 767455_._3_._peg_._492.
- ATP + D-Galacturonate <=> ADP + H+ + D-Galacturonate 1-phosphate in the cytosol. ATP:D-galacturonate 1-phosphotransferase (EC 2.7.1.44), encoded by 767455_._3_._peg_._457 or 767455_._3_._peg_._458.